1262966.0 (lanl/friendlyNets): Purine metabolism
Organism: Candidatus Apopatosoma intestinale
41 reactions and 17 genes.
The model file names no subsystems; reactions are grouped by the subsystem or pathway that their identifiers have in BiGG, VMH, KEGG or MetaCyc, so a group may be only a fragment of its pathway.

reaction | equation | compartment | EC | gene rule | PMID
XTP pyrophosphohydrolase | XTP + H2O -> XMP + PPi + 2 H+ | cytosol | 3.6.1.-, 3.6.1.19, 3.6.1.66 | CCZ19763.1 | -
Xanthosine-5'-phosphate:L-glutamine amido-ligase (AMP-forming) | H2O + ATP + L-Glutamine + XMP -> PPi + AMP + L-Glutamate + 3 H+ + GMP | cytosol | 6.3.5.2 | CCZ19870.1 or CCZ19870.1 | -
Guanosine 5'-monophosphate phosphohydrolase | GMP + H2O -> Guanosine + Phosphate | cytosol | 3.1.3.5 | CCZ21137.1 | -
guanosine:phosphate alpha-D-ribosyltransferase | Phosphate + Guanosine <-> Guanine + Ribose 1-phosphate | cytosol | 2.4.2.1, 2.4.2.15 | CCZ21179.1 | -
GMP:diphosphate 5-phospho-alpha-D-ribosyltransferase | PRPP + Guanine -> PPi + H+ + GMP | cytosol | 2.4.2.22, 2.4.2.7, 2.4.2.8 | CCZ20288.1 | -
ATP:GMP phosphotransferase | ATP + H+ + GMP <-> ADP + GDP | cytosol | 2.7.4.8 | CCZ20763.1 | -
Deoxyguanosine:orthophosphate ribosyltransferase | Phosphate + Deoxyguanosine <-> Guanine + deoxyribose-1-phosphate | cytosol | 2.4.2.1, 2.4.2.4 | CCZ21179.1 | -
Deoxyadenosine:orthophosphate ribosyltransferase | Deoxyadenosine + Phosphate <-> Adenine + deoxyribose-1-phosphate | cytosol | 2.4.2.1 | CCZ21179.1 | -
AMP:diphosphate phospho-D-ribosyltransferase | Adenine + PRPP -> PPi + AMP + H+ | cytosol | 2.4.2.7, 2.4.2.8 | CCZ20624.1 | -
Adenosine:phosphate alpha-D-ribosyltransferase | Phosphate + Adenosine <-> Adenine + Ribose 1-phosphate | cytosol | 2.4.2.1 | CCZ21179.1 | -
inosine:phosphate alpha-D-ribosyltransferase | Phosphate + Inosine <-> Ribose 1-phosphate + HYXN | cytosol | 2.4.2.1, 2.4.2.15 | CCZ21179.1 | -
IMP:diphosphate phospho-D-ribosyltransferase | PRPP + HYXN -> PPi + H+ + IMP | cytosol | 2.4.2.8 | CCZ20288.1 | -
IMP:L-aspartate ligase (GDP-forming) | GTP + L-Aspartate + IMP -> Phosphate + GDP + 2 H+ + Adenylosuccinate | cytosol | 6.3.4.4 | CCZ20783.1 | -
N6-(1,2-dicarboxyethyl)AMP AMP-lyase (fumarate-forming) | Adenylosuccinate <-> Fumarate + AMP | cytosol | 4.3.2.2 | CCZ20782.1 or CCZ20782.1 | -
1-(5'-Phosphoribosyl)-5-amino-4-(N-succinocarboxamide)-imidazole AMP-lyase | SAICAR <-> H+ + Fumarate + AICAR | cytosol | 4.3.2.2 | CCZ20782.1 | -
1-(5'-Phosphoribosyl)-5-amino-4-imidazolecarboxamide:pyrophosphate phosphoribosyltransferase | AICAR + PPi + H+ <-> 5-Amino-4-imidazolecarboxyamide + PRPP | cytosol | 2.4.2.7 | CCZ20624.1 | -
XMP:pyrophosphate phosphoribosyltransferase | XAN + PRPP -> PPi + H+ + XMP | cytosol | 2.4.2.22, 2.4.2.8 | CCZ19988.1 | -
Xanthosine 5'-phosphate phosphohydrolase | H2O + XMP -> Xanthosine + Phosphate | cytosol | 3.1.3.5 | CCZ21137.1 | -
Xanthosine:orthophosphate ribosyltransferase | Phosphate + Xanthosine <-> XAN + Ribose 1-phosphate | cytosol | 2.4.2.-, 2.4.2.1 | CCZ21179.1 | -
IMP:NAD+ oxidoreductase | H2O + NAD + IMP <-> NADH + H+ + XMP | cytosol | 1.1.1.205 | CCZ20516.1 | -
Inosine 5'-monophosphate phosphohydrolase | H2O + IMP -> Phosphate + Inosine | cytosol | 3.1.3.5, 3.1.3.99 | CCZ21137.1 | -
Deoxyinosine:orthophosphate ribosyltransferase | Deoxyinosine + Phosphate <-> HYXN + deoxyribose-1-phosphate | cytosol | 2.4.2.1, 2.4.2.4 | CCZ21179.1 | -
guanosine-3',5'-bis(diphosphate) 3'-diphosphohydrolase | Guanosine 3',5'-bis(diphosphate) + H2O -> GDP + PPi | cytosol | 3.1.7.2 | CCZ20000.1 | -
Inosine 5'-triphosphate pyrophosphohydrolase | ITP + H2O -> PPi + 2 H+ + IMP | cytosol | 3.6.1.-, 3.6.1.19, 3.6.1.8 | CCZ19763.1 | -
ATP:AMP phosphotransferase | ATP + AMP + H+ <-> 2 ADP | cytosol | 2.7.4.3 | CCZ20237.1 | -
2'-Deoxyguanosine 5'-monophosphate phosphohydrolase | dGMP + H2O -> Deoxyguanosine + Phosphate | cytosol | 3.1.3.5 | CCZ21137.1 | -
dGTP triphosphohydrolase | Deoxyguanosine + Triphosphate -> H2O + dGTP | cytosol | 3.1.5.1 | - | -
dGTP:pyruvate 2-O-phosphotransferase | dGTP + Pyruvate <-> dGDP + Phosphoenolpyruvate + H+ | cytosol | 2.7.1.40 | CCZ19980.1 | -
dATP:pyruvate 2-O-phosphotransferase | Pyruvate + dATP <-> Phosphoenolpyruvate + H+ + dADP | cytosol | 2.7.1.40 | CCZ19980.1 | -
ATP:dAMP phosphotransferase | dAMP + ATP + H+ <-> ADP + dADP | cytosol | 2.7.4.11, 2.7.4.3 | CCZ20237.1 | -
ATP:(d)GMP phosphotransferase | ATP + H+ + dGMP <-> ADP + dGDP | cytosol | 2.7.4.12, 2.7.4.8 | CCZ20763.1 | -
2'-Deoxyguanosine 5'-triphosphate:oxydized-thioredoxin 2'-oxidoreductase | GTP + trdrd -> H2O + dGTP + trdox | cytosol | 1.17.4.2 | CCZ21036.1 | -
Adenosine 5'-monophosphate phosphohydrolase | H2O + AMP -> Adenosine + Phosphate | cytosol | 3.1.3.5 | CCZ21137.1 | -
GTP:pyruvate 2-O-phosphotransferase | Pyruvate + GTP -> GDP + Phosphoenolpyruvate + H+ | cytosol | 2.7.1.40 | CCZ19980.1 | -
ATP:GTP 3'-diphosphotransferase | ATP + GTP -> Guanosine 5'-triphosphate,3'-diphosphate + AMP + 2 H+ | cytosol | 2.7.6.5 | CCZ20000.1 | -
GTP phosphohydrolase (vesicle-releasing) | H2O + GTP -> Phosphate + GDP + H+ | cytosol | 3.6.1.15, 3.6.1.5, 3.6.5.1 | CCZ20773.1 | -
2'-Deoxyadenosine 5'-monophosphate phosphohydrolase | H2O + dAMP -> Phosphate + Deoxyadenosine | cytosol | 3.1.3.5 | CCZ21137.1 | -
2'-Deoxyguanosine 5'-diphosphate:oxidized-thioredoxin 2'-oxidoreductase | GDP + trdrd -> H2O + dGDP + trdox | cytosol | 1.17.4.1 | CCZ20864.1 | -
2'-Deoxyinosine-5'-triphosphate pyrophosphohydrolase | dITP + H2O -> dIMP + PPi + 2 H+ | cytosol | 3.6.1.-, 3.6.1.19 | CCZ19763.1 | -
2'-Deoxyadenosine 5'-triphosphate:oxydized-thioredoxin 2'-oxidoreductase | ATP + trdrd -> H2O + dATP + trdox | cytosol | 1.17.4.2 | CCZ21036.1 | -
rxn04457 | 5-Hydroxy-2-oxo-4-ureido-2,5-dihydro-1H-imidazole-5-carboxylate -> (R)-Allantoin + CO2 | cytosol | - | - | -